iSbBS512_1146 (pascalaldo/bigg_models_data): Methylglyoxal Metabolism
Organism: an organism or community that the file does not name
9 reactions and 8 genes.
The model file names no subsystems; reactions are grouped by the subsystem or pathway that their identifiers have in BiGG, VMH, KEGG or MetaCyc, so a group may be only a fragment of its pathway.

reaction | equation | compartment | EC | gene rule | PMID
AACTOOR: Aminoacetone:oxygen oxidoreductase(deaminating)(flavin-containing) | Aminoacetone + H2O + O2 → Hydrogen peroxide + Methylglyoxal + Ammonium | cytosol | 1.4.3.21, 1.4.3.4, 1.4.3.6 | - | -
ALR2: aldose reductase (methylglyoxal) | H+ + Methylglyoxal + Nicotinamide adenine dinucleotide phosphate - reduced → Acetol + Nicotinamide adenine dinucleotide phosphate | cytosol | 1.1.1, 1.1.1.- | SbBS512_E3440 or SbBS512_E0204 or SbBS512_E2029 or SbBS512_E3430 | -
GLYOX3: glyoxalase III | H2O + Methylglyoxal → H+ + D-Lactate | cytosol | 4.2.1.130 | - | -
LALDO2x: D-Lactaldehyde:NAD+ 1-oxidoreductase | H+ + Methylglyoxal + Nicotinamide adenine dinucleotide - reduced → D-Lactaldehyde + Nicotinamide adenine dinucleotide | cytosol | 1.1.1.78, 1.1.1.79 | SbBS512_E4432 | -
LCARR: lacaldehyde reductase (R-propane-1,2-diol forming) | H+ + D-Lactaldehyde + Nicotinamide adenine dinucleotide - reduced ⇌ (R)-Propane-1,2-diol + Nicotinamide adenine dinucleotide | cytosol | 1.1.1.77 | - | -
LALDO3: L-Lactaldehyde:NADP+ 1-oxidoreductase | H+ + Methylglyoxal + Nicotinamide adenine dinucleotide phosphate - reduced → L-Lactaldehyde + Nicotinamide adenine dinucleotide phosphate | cytosol | 1.1.1.283, 1.2.1.49 | - | -
LGTHL: lactoylglutathione lyase | Reduced glutathione + Methylglyoxal → (R)-S-Lactoylglutathione | cytosol | 4.4.1.5 | SbBS512_E1843 | -
GLYOX: hydroxyacylglutathione hydrolase | H2O + (R)-S-Lactoylglutathione → Reduced glutathione + H+ + D-Lactate | cytosol | 3.1.2.6 | SbBS512_E0208 | -
MGSA: methylglyoxal synthase | Dihydroxyacetone phosphate → Methylglyoxal + Phosphate | cytosol | 4.2.3.3 | SbBS512_E2352 | -